Organism: Saccharomyces cerevisiae S288C
Source: YMDB

Reactions of these enzymes among the pathway's metabolites
1. PA(12:0/15:0) + Hydrogen Ion + Cytidine triphosphate => Pyrophosphate + CDP-DG(12:0/15:0); enzyme: Phosphatidate cytidylyltransferase (CDS1), Phosphatidate cytidylyltransferase, mitochondrial (TAM41)
2. CDP-DG(12:0/15:0) + Glycerol 3-phosphate => PGP(16:0/16:0) + Hydrogen Ion + Cytidine monophosphate; enzyme: CDP-diacylglycerol--glycerol-3-phosphate 3-phosphatidyltransferase (PGS1)
3. PGP(16:0/16:0) + water => phosphate + PG(16:0/16:0); enzyme: Phosphatidylglycerophosphatase GEP4, mitochondrial (GEP4)
4. PG(16:0/16:0) + CDP-DG(15:1(9Z)/20:1(11Z)) => Cytidine monophosphate + Hydrogen Ion + CL(12:0/15:0/15:1(9Z)/20:1(11Z)); enzyme: Cardiolipin synthase (CRD1)
5. CL(12:0/15:0/15:1(9Z)/20:1(11Z)) => 1-MLCL(0:0/12:0/15:0/15:1(9Z)); enzyme: Cld1p (N1P9W4)
6. 2-MLCL(12:0/15:0/15:1(9Z)/0:0) => CL(12:0/15:0/15:1(9Z)/20:1(11Z)); enzyme: Taz1p (N1NWI7)

Proteins
Probable 1-acyl-sn-glycerol-3-phosphate acyltransferase (SLC1, YDL052C, P33333); Glycerol-3-phosphate O-acyltransferase 1 (GPT1, YBL011W, P32784); Glycerol-3-phosphate O-acyltransferase 2 (GPT2, YKR067W, P36148); Lysophospholipid acyltransferase (ALE1, YOR175C, Q08548); CDP-diacylglycerol--glycerol-3-phosphate 3-phosphatidyltransferase (PGS1, YCL004W, P25578); Phosphatidate cytidylyltransferase (CDS1, YBR029C, P38221); Cardiolipin synthase (CRD1, YDL142C, Q07560); Lipase 5 (TGL5, YOR081C, Q12043); Lipase 4 (TGL4, YKR089C, P36165); Phosphatidylglycerophosphatase GEP4, mitochondrial (GEP4, YHR100C, P38812); Taz1p (N1NWI7); Cld1p (N1P9W4); Mitochondrial distribution and morphology protein 35 (MDM35, YKL053C-A, O60200); Mitochondrial distribution and morphology protein 10 (MDM10, YAL010C, P18409); Maintenance of mitochondrial morphology protein 1 (MMM1, YLL006W, P41800); Mitochondrial distribution and morphology protein 34 (MDM34, YGL219C, P53083); Phosphatidate cytidylyltransferase, mitochondrial (TAM41, YGR046W, P53230); Protein UPS1, mitochondrial (UPS1, YLR193C, Q05776); Lysophosphatidic acid:oleoyl-CoA acyltransferase 1 (LOA1, YPR139C, Q06508); Mitochondrial distribution and morphology protein 12 (MDM12, YOL009C, Q92328)

Metabolites
Coenzyme A; Glycerol 3-phosphate; Pyrophosphate; LPA(16:0/0:0); Cytidine triphosphate; Palmityl-CoA; Dihydroxyacetone phosphate; Cytidine monophosphate; NADPH; NADP; hexadec-2-enoyl-CoA; palmitoyl-CoA; hydron; water; phosphate; PA(16:0/16:1(9Z)); CL(12:0/15:0/15:1(9Z)/20:1(11Z)); 1-MLCL(0:0/12:0/15:0/15:1(9Z)); 2-MLCL(12:0/15:0/15:1(9Z)/0:0); CDP-DG(12:0/15:0); CDP-DG(15:1(9Z)/20:1(11Z)); PA(12:0/15:0); PGP(16:0/16:0); PG(16:0/16:0); Glycerone phosphate

Pathway: Cardiolipin Biosynthesis CL(12:0/15:0/15:1(9Z)/20:1(11Z)) (PW006845)